AGORA 1.03 Bacteroides intestinalis 341, DSM 17393: Ubiquinone and other terpenoid-quinone biosynthesis
Organism: Bacteroides intestinalis 341, DSM 17393
4 reactions and 3 genes.

reaction | equation | compartment | EC | gene rule | PMID
S-adenosylmethione:2-demthylmenaquinone methyltransferase (menaquinone 8) | 2-Demethylmenaquinone 8 + S-Adenosyl-L-methionine <-> S-Adenosyl-L-homocysteine + H+ + Menaquinone 8 | cytosol | - | 471870.8.peg.3118 or 471870.8.peg.4137 | -
2-heptaprenyl-1,4-naphthoquinone methyltransferase (EC 2.1.1.163) | S-Adenosyl-L-methionine + Demethylphylloquinone <-> S-Adenosyl-L-homocysteine + H+ + phylloquinone | cytosol | - | 471870.8.peg.3118 or 471870.8.peg.4137 or 471870.8.peg.4137 | -
1,4-dihydroxy-2-naphthoate octaprenyltransferase (EC 2.5.1.74) | 1,4-Dihydroxy-2-naphthoate + Phytyl diphosphate <-> CO2 + Demethylphylloquinone + H+ + Diphosphate | cytosol | - | 471870.8.peg.4691 | -
1,4-dihydroxy-2-naphthoate octaprenyltransferase | 1,4-Dihydroxy-2-naphthoate + H+ + all-trans-Octaprenyl diphosphate -> 2-Demethylmenaquinol 8 + CO2 + Diphosphate | cytosol | 2.5.1.74 | 471870.8.peg.4691 | -